Cucumis_sativus_SEED_model (dengxiao01/model_contorl): superpathway of fatty acid biosynthesis II (plant)
Organism: Cucumis sativus
12 reactions and 8 genes.
The model file names no subsystems; reactions are grouped by the subsystem or pathway that their identifiers have in BiGG, VMH, KEGG or MetaCyc, so a group may be only a fragment of its pathway.

1. (3R)-3-hydroxypalmitoyl-[acyl-carrier protein] hydro-lyase (hexadec-2-enoyl-[acyl-carrier protein]-forming), EC 4.2.1.61
   O-(S-3R-hydroxyhexadecanoylpantetheine-4'-phosphoryl)-L-serine residue <-> H2O + H+ + (2E)-Hexadecenoyl-[acp]  (stroma_0)
   Genes: Cucsa.029490.1

2. trans hexadecenoyl acp reductase d0, EC 1.3.1.9
   NADH + H+ + (2E)-Hexadecenoyl-[acp] <-> NAD + Palmitoyl-ACP  (stroma_0)
   Genes: Cucsa.153550.1 or Cucsa.143000.1

3. fatty-acyl-ACP hydrolase, EC 3.1.2.14
   H2O + Palmitoyl-ACP <-> Palmitate + ACP  (stroma_0)
   Genes: Cucsa.235810.1 or Cucsa.116190.1

4. 3-oxo-palmitoyl-[acyl-carrier protein] synthase, EC 2.3.1.41
   Malonyl-acyl-carrierprotein- + Myristoyl-ACP <-> CO2 + 3-oxohexadecanoyl-acp + ACP  (stroma_0)
   Genes: Cucsa.212340.1

5. 3-oxo-palmitoyl-[acyl-carrier protein] reductase, EC 1.1.1.100
   NADP + O-(S-3R-hydroxyhexadecanoylpantetheine-4'-phosphoryl)-L-serine residue <-> NADPH + H+ + 3-oxohexadecanoyl-acp  (stroma_0)
   Genes: Cucsa.394850.1

6. 3-oxo-stearoyl-[acyl-carrier protein] synthase, EC 2.3.1.41
   2 H+ + Malonyl-CoA + Palmitoyl-ACP <-> CoA + CO2 + 3-Oxostearoyl-[acp]  (stroma_0)
   Genes: Cucsa.212340.1 or Cucsa.142010.1

7. beta hydroxydecanoyl thioester dehydrase d0, EC 4.2.1.60
   (R)-3-Hydroxydecanoyl-[acyl-carrier protein] <-> H2O + O-(S-2E-decenoylpantetheine-4'-phosphoryl)-L-serine residue  (stroma_0)
   Genes: Cucsa.029490.1

8. trans-delta2-decenoyl-[acp]-reductase, EC 1.3.1.9
   NAD + Decanoyl-ACP <-> NADH + H+ + O-(S-2E-decenoylpantetheine-4'-phosphoryl)-L-serine residue  (stroma_0)
   Genes: Cucsa.153550.1 or Cucsa.143000.1

9. acetoacetyl-[acyl-carrier protein] reductase, EC 1.1.1.100
   NADPH + H+ + Acetoacetyl-ACP <-> NADP + Beta-3-hydroxybutyryl-ACPs  (stroma_0)
   Genes: Cucsa.394850.1

10. 3-oxo-octanoyl-[acyl-carrier protein] reductase, EC 1.1.1.100
   NADP + 3-Hydroxy-octanoyl-ACPs <-> NADPH + H+ + 3-oxooctanoyl-acp  (stroma_0)
   Genes: Cucsa.394850.1

11. crotonyl-[acp] reductase, EC 1.3.1.9
   NADH + H+ + Crotonyl-ACPs <-> NAD + Butyryl-ACP  (stroma_0)
   Genes: Cucsa.153550.1 or Cucsa.143000.1

12. trans tetradec 2 enoyl acp reductase d0, EC 1.3.1.9
   NAD + Myristoyl-ACP <-> NADH + 2 H+ + (2E)-Tetradecenoyl-[acp]  (stroma_0)
   Genes: Cucsa.153550.1 or Cucsa.143000.1

Genes: Cucsa.153550.1, Cucsa.143000.1, Cucsa.235810.1, Cucsa.116190.1, Cucsa.029490.1, Cucsa.394850.1, Cucsa.212340.1, Cucsa.142010.1